# Triacylglycerol Degradation TG(20:0/22:1(13Z)/18:3(6Z,9Z,12Z)) (SMP0013610, PW014474)

Organism: Arabidopsis thaliana
Category: Metabolite Pathway / Metabolic

## Description
In higher plants, the primary seed storage reserve is triacylglycerol rather than carbohydrates. Thus, triacylglycerol degradation is an important pathway from which plants obtain energy for growth. First, triacylglycerol lipase, an enzyme localized to the oil body (storage vacuole) membrane, catalyzes the conversion of a triglyceride into a 1,2-diglyceride. Second, the predicted enzyme diglyceride lipase (coloured orange in the image) is theorized to catalyze the conversion of a 1,2-diglyceride iinto a 2-acylglycerol. Third, a 2-acylglycerol is spontaneously converted into a 1-monoglyceride. Fourth, acylhydrolase catalyzes the conversion of a 1-monoglyceride into glycerol. Fifth, glycerol kinase catalyzes the conversion of glycerol into glycerol 3-phosphate. Sixth, glycerol-3-phosphate dehydrogenase (coloured dark green in the image), localized to the mitochondrial inner membrane, catalyzes the conversion of glycerol 3-phosphate into glycerone phosphate.

## Reactions
1. TG(20:0/22:1(13Z)/18:3(6Z,9Z,12Z)) + Water => Gamma-Linolenic acid + Hydrogen Ion + DG(20:0/22:1(13Z)/0:0); enzyme: triacylglycerol lipase (SDP1); EC 3.1.1.3
2. Water + DG(20:0/22:1(13Z)/0:0) => Arachidic acid + MG(0:0/22:1(13Z)/0:0) + Hydrogen Ion; enzyme: diglyceride lipase (?); EC 3.1.1.34/3.1.1.79
3. MG(0:0/22:1(13Z)/0:0) => MG(22:1(13Z)/0:0/0:0); spontaneous
4. Water + MG(22:1(13Z)/0:0/0:0) => Glycerol + Hydrogen Ion + Erucic acid; enzyme: acylhydrolase (DSEL); EC 3.1.1.23
5. Glycerol + Adenosine triphosphate <=> Adenosine diphosphate + Hydrogen Ion + Glycerol 3-phosphate; enzyme: glycerol kinase (NHO1); EC 2.7.1.30
6. Transport: Glycerol 3-phosphate [Cytosol] => Glycerol 3-phosphate [Mitochondrial Inner Membrane]; transporter: glycerol 3-phosphate transporter (?)
7. Glycerol 3-phosphate + an electron-transfer quinone => Glycerone phosphate + electron-transfer quinol; enzyme: glycerol-3-phosphate dehydrogenase (SDP6); EC 1.1.5.3

## Linked pathways
diacylglycerol and triacylglycerol biosynthesis via TG(20:0/22:1(13Z)/18:3(6Z,9Z,12Z))

## Proteins
glycerol kinase (NHO1, Q9M8L4); acylhydrolase (DSEL, O49523); glycerol 3-phosphate transporter (?, Z0Z000); glycerol-3-phosphate dehydrogenase (SDP6, Q9SS48); diglyceride lipase (?, Z0Z000); triacylglycerol lipase (SDP1, Q9LZA6)

## Metabolites
Adenosine diphosphate; Adenosine triphosphate; Arachidic acid; DG(20:0/22:1(13Z)/0:0); Erucic acid; Gamma-Linolenic acid; Glycerol; Glycerol 3-phosphate; Glycerone phosphate; Hydrogen Ion; MG(0:0/22:1(13Z)/0:0); MG(22:1(13Z)/0:0/0:0); TG(20:0/22:1(13Z)/18:3(6Z,9Z,12Z)); Water; an electron-transfer quinone; electron-transfer quinol

## References
PMID 22303259, PMID 21477884, PMID 14756771, PMID 12586344, PMID 11130712, PMID 27862469, PMID 11130713